D-galactose detoxification in Isoalcanivorax pacificus
Subsystem of Alcanivorax-pacificus (paromita98/RECONSTRUCTION-OF-GENOME-SCALE-METABOLIC-MODEL), a genome-scale metabolic model of Isoalcanivorax pacificus. It holds 3 reactions and 1 gene.

- UDP-glucose <=> UDP-galactose in the cytosol. UDPglucose 4-epimerase (EC 5.1.3.2), encoded by NZ_CP004387_1_2345782_2344787.
- UDP-N-acetylglucosamine <=> UDP-N-acetyl-D-galactosamine in the cytosol. UDP-N-acetyl-D-glucosamine 4-epimerase (EC 5.1.3.2), encoded by NZ_CP004387_1_2345782_2344787.
- dTDPglucose <=> dTDP-galactose in the cytosol. dTDPglucose 4-epimerase (EC 5.1.3.2), encoded by NZ_CP004387_1_2345782_2344787.